Roseburia intestinalis L1 82 (maitevs/proyecto_redes): Methionine and cysteine metabolism
Organism: Roseburia intestinalis
6 reactions and 6 genes.
The model file names no subsystems; reactions are grouped by the subsystem or pathway that their identifiers have in BiGG, VMH, KEGG or MetaCyc, so a group may be only a fragment of its pathway.

1. Serine acetyltransferase (EC 2.3.1.30)
   Acetyl-CoA + L-serine => O-Acetylserine + Coenzyme A  (cytosol)
   Genes: 536231.5.3078_1.peg

2. Cysteine synthase (Thiosulfate)
   O-Acetylserine + Reduced thioredoxin + Thiosulfate(2-) <=> Acetate + L-cysteine + Proton + Sulfite + Oxidized thioredoxin  (cytosol)
   Genes: 536231.5.peg.1839

3. O-succinylhomoserine lyase reversible
   L-cysteine + O-Succinyl-L-homoserine <=> L-cystathionine + Succinate  (cytosol)
   Genes: 536231.5.peg.2530

4. L-Serine Ammonia-Lyase Ec:4.3.1.17
   L-serine => Ammonium + Pyruvate  (cytosol)
   Genes: 536231.5.peg.1868 and 536231.5.peg.1869

5. S-adenosylhomocysteine nucleosidase reversible, EC 3.2.2.9
   S-Adenosyl-L-homocysteine + Water <=> Adenine + S-Ribosyl-L-homocysteine  (cytosol)
   Genes: 536231.5.peg.1294

6. O-succinylhomoserine lyase (elimination)
   Water + O-Succinyl-L-homoserine => 2-Oxobutanoate + Proton + Ammonium + Succinate  (cytosol)
   Genes: 536231.5.peg.2530

Genes: 536231.5.peg.1839, 536231.5.peg.2530, 536231.5.3078_1.peg, 536231.5.peg.1868, 536231.5.peg.1869, 536231.5.peg.1294